One subsystem of AGORA 1.03 Clostridium citroniae WAL-17108, a genome-scale metabolic model of Clostridium citroniae WAL-17108: 16 reactions and 17 genes.

reaction | equation | compartment | EC | gene rule | PMID
L-aspartate oxidase | L-aspartate(1-) + NAD+ -> 2 H+ + Iminoaspartate + NADH | cytosol | 1.4.1.21 | g.27477.CDS.78 | -
L-aspartate:nad[c]P+ oxidoreductase (deaminating) | L-aspartate(1-) + NADP+ -> 2 H+ + Iminoaspartate + NADPH | cytosol | - | g.27477.CDS.78 | -
NAD Kinase | ATP + NAD+ -> ADP + H+ + NADP+ | cytosol | 2.7.1.23 | g.27477.CDS.1519 | -
NAD kinase (dTTP) | dTTP + NAD+ -> dTDP + H+ + NADP+ | cytosol | 2.7.1.23 | g.27477.CDS.1519 | -
nicotinamide-nucleotide adenylyltransferase | ATP + H+ + NMN -> NAD+ + Diphosphate | cytosol | 2.7.7.1, 2.7.7.18 | g.27477.CDS.3668 | -
NMN phosphatase | ADP + H+ + NMN -> ATP + N-Ribosylnicotinamide | cytosol | - | g.27477.CDS.5485 | -
Purine-Nucleoside Phosphorylase | phosphate + N-Ribosylnicotinamide <-> H+ + Nicotinamide + alpha-D-Ribose 1-phosphate | cytosol | 2.4.2, 2.4.2.1 | (g.27477.CDS.5219 or g.27477.CDS.3256 or g.27477.CDS.4706 or g.27477.CDS.2573) or g.27477.CDS.4449 | -
nicotinamidase | H2O + Nicotinamide -> Nicotinate + Ammonium | cytosol | 3.5.1.19 | g.27477.CDS.684 | -
NAPRTase | H+ + Nicotinate + 5-Phospho-alpha-D-ribose 1-diphosphate -> Nicotinate D-ribonucleotide + Diphosphate | cytosol | 2.4.2.11 | g.27477.CDS.711 | -
Nicotinate-Nucleotide Adenylyltransferase | ATP + H+ + Nicotinate D-ribonucleotide -> Deamino-NAD+ + Diphosphate | cytosol | 2.7.7.1, 2.7.7.18 | 742733.3.peg.3714 | -
NAD synthase (nh3) | ATP + Deamino-NAD+ + Ammonium -> AMP + H+ + NAD+ + Diphosphate | cytosol | 6.3.1.5, 6.3.5.1 | 742733.3.peg.5643 | -
NAD Synthase (Glutamine-Hydrolysing) | ATP + Deamino-NAD+ + L-glutamine + H2O -> AMP + L-glutamate(1-) + H+ + NAD+ + Diphosphate | cytosol | 6.3.5.1 | g.27477.CDS.5918 | -
Nicotinate-nucleotide dimethylbenzimidazole phosphoribosyltransferase | 5,6-Dimethylbenzimidazole + Nicotinate D-ribonucleotide -> N1-(5-Phospho-alpha-D-ribosyl)-5,6-dimethylbenzimidazole + H+ + Nicotinate | cytosol | 2.4.2.21 | g.27477.CDS.3004 | -
nucleotide phosphatase | H+ + Nicotinate + alpha-D-Ribose 1-phosphate <-> Nicotinate D-ribonucleoside + phosphate | cytosol | 2.4.2.1 | g.27477.CDS.5219 or g.27477.CDS.2573 or g.27477.CDS.4706 or g.27477.CDS.3256 | -
Nicotinate D-Ribonucleotide Phosphohydrolase | H2O + Nicotinate D-ribonucleotide -> Nicotinate D-ribonucleoside + phosphate | cytosol | 3.1.3.-, 3.1.3.5 | g.27477.CDS.2452 | -
Nicotinate-Nucleotide Diphosphorylase (Carboxylating) | 2 H+ + 5-Phospho-alpha-D-ribose 1-diphosphate + quinolinate(2-) -> CO2 + Nicotinate D-ribonucleotide + Diphosphate | cytosol | 2.4.2.19 | g.27477.CDS.4203 | -

Subsystem: NAD metabolism